702439.159 (emmamglass/PATHGENN): Phenylalanine metabolism
Organism: Prevotella nigrescens F0103
5 reactions and 4 genes.
The model file names no subsystems; reactions are grouped by the subsystem or pathway that their identifiers have in BiGG, VMH, KEGG or MetaCyc, so a group may be only a fragment of its pathway.
Identifiers like pit:PIN17_A0739 are KEGG genes, often of other species, which seem to stand in for this genome's matching genes.

1. Caffeoyl-CoA O-methyltransferase, EC 2.1.1.104
   Caffeoyl-CoA + S-Adenosyl-L-methionine <-> Feruloyl-CoA + S-Adenosyl-homocysteine + H+  (cytosol)
   Genes: pit:PIN17_A0739

2. 3-oxo-5,6-dehydrosuberyl-CoA thiolase, EC 2.3.1.16
   (5Z)-7-carboxy-3-oxohept-5-enoyl-CoA + CoA <-> 5-Carboxy-2-pentenoyl-CoA + Acetyl-CoA  (cytosol)
   Genes: aalg:AREALGSMS7_02917

3. 2-(1,2-Epoxy-1,2-Dihydrophenyl)Acetyl-Coa Isomerase, EC 5.3.3.18
   2-Oxepin-2(3H)-ylideneacetyl-CoA -> 2-(1,2-Epoxy-1,2-dihydrophenyl)acetyl-CoA  (cytosol)
   Genes: aalg:AREALGSMS7_02917

4. 2-phenylacetamide amidohydrolase, EC 3.5.1.4
   2-Phenylacetamide + H2O + H+ <-> NH3 + PACT  (cytosol)
   Genes: lagg:B0E33_10030

5. Phenylacetate-Coa Ligase, EC 6.2.1.30
   PACT + ATP + CoA -> Phenylacetyl-CoA + PPi + AMP + 2 H+  (cytosol)
   Genes: dwd:DSCW_47150